One subsystem of AGORA2 Escherichia coli 90 0091, a genome-scale metabolic model of Escherichia coli 90 0091, version 2.01: 9 reactions and 14 genes.

reaction | equation | compartment | EC | gene rule | PMID
3, 4-Dihydroxyphenylethyleneglycol:NAD+ Oxidoreductase | 3,4-Dihydroxymandelaldehyde + H+ + NADH <=> 3,4-Dihydroxyphenylethyleneglycol + NAD+ | cytosol | 1.1.1.1 | BC08_RS00780 or BC08_RS03345 or BC08_RS25210 or BC08_RS12235 | -
Gentisate:oxygen 1,2-oxidoreductase (decyclizing) | 2,5-dihydroxybenzoate + O2 <=> H+ + Maleylpyruvate | cytosol | - | WP_000131688.1 or BC08_RS17125 | -
3-Maleylpyruvate cis-trans-isomerase | Maleylpyruvate <=> 3-Fumarylpyruvate | cytosol | - | WP_000861334.1 | -
Arogenate dehydrogenase (NAD+) | L-Arogenate + NAD+ <=> CO2 + NADH + L-tyrosine | cytosol | 1.3.1.43 | 1005400.3.3651_10_23.peg | -
2-iminoacetate synthase | S-Adenosyl-L-methionine + NADPH + L-tyrosine <=> 5-Deoxyadenosine + H+ + Iminoglycine + L-methionine + NADP+ + p-Cresol | cytosol | - | 1005400.3.5160.peg | -
Tyrosine Transaminase | 2-Oxoglutarate + L-tyrosine <=> 3-(4-hydroxyphenyl)pyruvate + L-glutamate | cytosol | 2.6.1.1, 2.6.1.5, 2.6.1.57, 2.6.1.9 | 1005400.3.1319_16_21.peg or 1005400.3.1319_16_21.peg or 1005400.3.2964_20.peg or 1005400.3.5251_16.peg | -
4-Hydroxyphenylpyruvate:oxygen oxidoreductase (decarboxylating) | 2 3-(4-hydroxyphenyl)pyruvate + O2 => 2 4-hydroxyphenylacetate + 2 CO2 | cytosol | - | WP_000815358.1 | -
prephenate dehydrogenase | NAD+ + Prephenate => 3-(4-hydroxyphenyl)pyruvate + CO2 + NADH | cytosol | 1.3.1.12 | 1005400.3.3651_10_23.peg | -
PrephenateNADP+ oxidoreductase(decarboxylating) | NADP+ + Prephenate => 3-(4-hydroxyphenyl)pyruvate + CO2 + NADPH | cytosol | 1.3.1.13 | BC08_RS19935 | -

Subsystem: Tyrosine metabolism